One subsystem of KBase model GCF_000009865.1, a genome-scale metabolic model of Staphylococcus haemolyticus JCSC1435: 12 reactions and 7 genes.
The model file names no subsystems; reactions are grouped by the subsystem or pathway that their identifiers have in BiGG, VMH, KEGG or MetaCyc, so a group may be only a fragment of its pathway.

- H2O + Nicotinamide ribonucleotide => Phosphate + N-Ribosylnicotinamide in the cytosol. Nicotinamide ribonucleotide phosphohydrolase (EC 3.1.3.5), encoded by SH_RS11810.
- Phosphate + N-Ribosylnicotinamide <=> H+ + Nicotinamide + Ribose 1-phosphate in the cytosol. N-Ribosylnicotinamide:orthophosphate ribosyltransferase (EC 2.4.2.1), encoded by SH_RS04230.
- H2O + Nicotinamide => NH3 + Niacin in the cytosol. Nicotinamide amidohydrolase (EC 3.5.1.19, 3.5.1.4), encoded by SH_RS04905.
- Phosphate + Nicotinate D-ribonucleoside <=> H+ + Niacin + Ribose 1-phosphate in the cytosol. Nicotinate D-ribonucleoside:orthophosphate ribosyltransferase (EC 2.4.2.1), encoded by SH_RS04230.
- PPi + Nicotinate ribonucleotide <=> PRPP + Niacin in the cytosol. Nicotinate D-ribonucleotide:diphosphate phosphoribosyltransferase (EC 2.4.2.11), encoded by SH_RS04925.
- H+ + PRPP + Quinolinate => CO2 + PPi + Nicotinate ribonucleotide in the cytosol. Nicotinate-nucleotide:pyrophosphate phosphoribosyltransferase (carboxylating) (EC 2.4.2.19), no gene assigned.
- H2O + Nicotinate ribonucleotide => Phosphate + Nicotinate D-ribonucleoside in the cytosol. Nicotinate D-ribonucleotide phosphohydrolase (EC 3.1.3.5), encoded by SH_RS11810.
- ATP + Nicotinate ribonucleotide <=> PPi + Deamido-NAD in the cytosol. ATP:nicotinamide-nucleotide adenylyltransferase (EC 2.7.7.1, 2.7.7.18), encoded by SH_RS06445.
- ATP + NH3 + Deamido-NAD => NAD + PPi + AMP + 2 H+ in the cytosol. deamido-NAD+:ammonia ligase (AMP-forming) (EC 6.3.1.5, 6.3.5.1), encoded by SH_RS04930.
- ATP + NAD <=> NADP + ADP + H+ in the cytosol. ATP:NAD+ 2'-phosphotransferase (EC 2.7.1.23), encoded by SH_RS09490.
- O2 + L-Aspartate => H2O2 + H+ + Iminoaspartate in the cytosol. L-aspartate:oxygen oxidoreductase (EC 1.4.3.16), no gene assigned.
- Glycerone-phosphate + Iminoaspartate => 2 H2O + Phosphate + Quinolinate in the cytosol. glycerone phosphate:iminosuccinate alkyltransferase (cyclizing) (EC 2.5.1.72), no gene assigned.

Subsystem: Nicotinate and nicotinamide metabolism